Carbon fixation in photosynthetic organisms in [Clostridium] sp. CAG:568 (metagenomic species pangenome msp_1111)
Subsystem of Gut microbiome atlas model msp_1111, a genome-scale metabolic model of [Clostridium] sp. CAG:568 (metagenomic species pangenome msp_1111). It holds 3 reactions.
The model file names no subsystems; reactions are grouped by the subsystem or pathway that their identifiers have in BiGG, VMH, KEGG or MetaCyc, so a group may be only a fragment of its pathway.

- H2O + CO2 + D-Ribulose 1,5-bisphosphate → 2 H+ + 2 3-Phosphoglycerate in the cytosol. D-Ribulose 1,5-bisphosphate carboxy-lyase (dimerizing) (EC 4.1.1.39), no gene assigned.
- D-fructose-6-phosphate + Glyceraldehyde3-phosphate ⇌ D-Xylulose5-phosphate + D-Erythrose4-phosphate in the cytosol. D-Fructose 6-phosphate:D-glyceraldehyde-3-phosphate glycolaldehyde (EC 2.2.1.1), no gene assigned.
- Sedoheptulose 1,7-bisphosphate ⇌ Glycerone-phosphate + D-Erythrose4-phosphate in the cytosol. Sedoheptulose 1,7-bisphosphate D-glyceraldehyde-3-phosphate-lyase (EC 4.1.2.13), no gene assigned.